Arginine and proline metabolism in Staphylococcus aureus M1533
Subsystem of AGORA2 Staphylococcus aureus M1533, a genome-scale metabolic model of Staphylococcus aureus M1533, version 2.01. It holds 24 reactions and 25 genes.

1. 5-deoxyadenosine nuclosidase (5DOAN)
   5-Deoxyadenosine + H2O => 5-deoxyribose + Adenine  (cytosol)

2. acetylornithine transaminase (ACOTA), EC 2.6.1.11
   N(2)-acetyl-L-ornithine + 2-Oxoglutarate <=> 2-acetamido-5-oxopentanoate + L-glutamate  (cytosol)
   Genes: 1158501.3.2356_7.peg
   MetaNetX MNXR30610

3. ornithine transacetylase (ORNTAC), EC 2.3.1.35
   N(2)-acetyl-L-ornithine + L-glutamate <=> N-acetyl-L-glutamate(2-) + Ornithine  (cytosol)
   Genes: 1158501.3.1505_17.peg
   MetaNetX MNXR32051

4. acetylglutamate kinase (ACGK), EC 2.7.2.8
   N-acetyl-L-glutamate(2-) + ATP => N-acetyl-L-gamma-glutamyl phosphate(3-) + ADP  (cytosol)
   Genes: 1158501.3.2355_19_1.peg
   MetaNetX MNXR382

5. ornithine transaminase (ORNTA), EC 2.6.1.13
   2-Oxoglutarate + Ornithine => L-Glutamate 5-semialdehyde + L-glutamate  (cytosol)
   Genes: UEI_RS15890
   MetaNetX MNXR32050

6. Adenosylmethionine Decarboxylase (ADMDC), EC 4.1.1.50
   S-Adenosyl-L-methionine + H+ => S-Adenosylmethioninamine + CO2  (cytosol)
   Rhea 15984; KEGG R00178; MetaNetX MNXR95455

7. allophanate hydrolase (ALPHNH), EC 3.5.1.54
   Allophanate + H2O + 3 H+ => 2 CO2 + 2 Ammonium  (cytosol)
   Genes: (UEI_RS05260 or UEI_RS09535) and (UEI_RS05265 or UEI_RS09530)
   MetaNetX MNXR81667

8. amidase (AMID), EC 3.5.1.4
   4-Guanidinobutanamide + H2O => 4-Guanidinobutanoate + Ammonium  (cytosol)
   Genes: UEI_RS11660
   MetaNetX MNXR81677

9. amidase (AMID2), EC 3.5.1.4
   H2O + 2-Phenylacetamide => Ammonium + phenylacetate  (cytosol)
   Genes: UEI_RS11660
   MetaNetX MNXR81678

10. amidase (AMID4), EC 3.5.1.4
   Acetamide + H2O => Acetate + Ammonium  (cytosol)
   Genes: UEI_RS11660
   MetaNetX MNXR81680

11. amidase (AMID5), EC 3.5.1.4
   Acrylamide + H2O => acrylate + Ammonium  (cytosol)
   Genes: UEI_RS11660
   MetaNetX MNXR81681

12. Arginine deiminase (ARGDA), EC 3.5.3.6
   L-arginine + H2O => L-citrulline + Ammonium  (cytosol)
   Genes: UEI_RS14645
   MetaNetX MNXR81722

13. arginine decarboxylase (ARGDC), EC 4.1.1.19
   L-arginine + H+ => agmatinium(2+) + CO2  (cytosol)
   Genes: UEI_RS04035
   MetaNetX MNXR778

14. agmatinase (AGMT), EC 3.5.3.11
   agmatinium(2+) + H2O => Putrescine + Urea  (cytosol)
   MetaNetX MNXR558

15. urease (UREA), EC 3.5.1.5
   H2O + 2 H+ + Urea => CO2 + 2 Ammonium  (cytosol)
   Genes: (UEI_RS12940 and UEI_RS12935 and UEI_RS12930) or (UEI_RS12945 and UEI_RS12950 and UEI_RS12955 and UEI_RS12960)
   MetaNetX MNXR84402

16. Carbamate kinase (CBMKr), EC 2.7.2.2
   ATP + CO2 + Ammonium <=> ADP + Carbamoyl phosphate + 2 H+  (cytosol)
   Genes: UEI_RS14630 or UEI_RS07365
   MetaNetX MNXR81878

17. L-Erythro-4-Hydroxyglutamate:2-Oxoglutarate Aminotransferase (EHGLAT), EC 2.6.1.1
   2-Oxoglutarate + erythro-4-hydroxy-L-glutamate(1-) => 4-hydroxy-2-oxoglutarate(2-) + L-glutamate  (cytosol)
   Genes: UEI_RS11300
   MetaNetX MNXR33771

18. methylthioadenosine nucleosidase (MTAN), EC 3.2.2.16
   5-Methylthioadenosine + H2O => 5-Methylthio-D-ribose + Adenine  (cytosol)
   Genes: UEI_RS09480 and UEI_RS09480
   MetaNetX MNXR3638

19. Nitric Oxide Synthase (Intermediate Forming) (NOS1), EC 1.14.13.39
   L-arginine + H+ + NADPH + O2 => H2O + NADP+ + N-(omega)-Hydroxyarginine  (cytosol)
   Genes: UEI_RS11195
   MetaNetX MNXR102006

20. N-(omega)-Hydroxyarginine,NADPH:oxygen oxidoreductase (nitric-oxide-forming) (NWHARGOX), EC 1.14.13.165
   NADPH + 2 N-(omega)-Hydroxyarginine + 2 O2 => 2 L-citrulline + 2 H2O + H+ + NADP+ + 2 Nitric oxide  (cytosol)
   Genes: UEI_RS11195
   MetaNetX MNXR79457

21. L-ProlineNADP+ 5-oxidoreductase (P5CRyr), EC 1.5.1.2
   NADP+ + L-proline <=> 1-Pyrroline-5-carboxylate + 2 H+ + NADPH  (cytosol)
   Genes: UEI_RS09015
   MetaNetX MNXR7299

22. L-ProlineNAD+ 5-Oxidoreductase (PRO1x), EC 1.5.1.2, 1.5.99.8
   NAD+ + L-proline => 1-Pyrroline-5-carboxylate + 2 H+ + NADH  (cytosol)
   Genes: UEI_RS09015
   Rhea 14108; KEGG R01248; MetaNetX MNXR102303

23. Proline Dehydrogenase (PROD2), EC 1.5.-.-, 1.5.99.8
   FAD + L-proline => 1-Pyrroline-5-carboxylate + FADH2 + H+  (cytosol)
   Genes: UEI_RS10280
   KEGG R10507; MetaNetX MNXR103187

24. Proline dehydrogenase (trans-4-Hydroxy-L-proline) (PROD3), EC 1.5.99.8
   trans-4-hydroxy-L-proline + FAD <=> L-1-Pyrroline-3-hydroxy-5-carboxylate + FADH2 + H+  (cytosol)
   Genes: UEI_RS10280
   MetaNetX MNXR85051

Genes: 1158501.3.2355_19_1.peg, 1158501.3.2356_7.peg, UEI_RS05260, UEI_RS09535, UEI_RS05265, UEI_RS09530, UEI_RS11660, UEI_RS14645, UEI_RS04035, UEI_RS14630, UEI_RS07365, UEI_RS11300, UEI_RS09480, UEI_RS11195, UEI_RS15890, 1158501.3.1505_17.peg, UEI_RS09015, UEI_RS10280, UEI_RS12940, UEI_RS12935, UEI_RS12930, UEI_RS12945, UEI_RS12950, UEI_RS12955, UEI_RS12960